Purine synthesis in Homo sapiens
Subsystem of reconB (resendislab/Modeling_Heterogeneity_Cancer_Metabolism_MICOM), a genome-scale metabolic model of Homo sapiens. It holds 8 reactions and 5 genes.

1. adenylosuccinate lyase, EC 4.3.2.2
   SAICAR(4-) -> fumarate(2-) + 5-amino-1-(5-phospho-D-ribosyl)imidazole-4-carboxamide(2-)  (cytoplasm)
   Genes: ADSL
   Evidence: PMID 1302001, 2004782

2. phosphoribosylaminoimidazolecarboxamide formyltransferase, EC 2.1.2.3
   10-formyltetrahydrofolate(2-) + 5-amino-1-(5-phospho-D-ribosyl)imidazole-4-carboxamide(2-) <-> 5-formamido-1-(5-phospho-D-ribosyl)imidazole-4-carboxamide(2-) + (6S)-5,6,7,8-tetrahydrofolate(2-)  (cytoplasm)
   Genes: ATIC
   Evidence: PMID 11948179, 14966129, 9378707

3. IMP cyclohydrolase, EC 3.5.4.10
   water + IMP(2-) <-> 5-formamido-1-(5-phospho-D-ribosyl)imidazole-4-carboxamide(2-)  (cytoplasm)
   Genes: ATIC
   Evidence: PMID 11948179, 14966129, 9378707

4. phosphoribosylglycinamide formyltransferase, EC 2.1.2.2
   10-formyltetrahydrofolate(2-) + N(1)-(5-phospho-D-ribosyl)glycinamide(1-) <-> proton + (6S)-5,6,7,8-tetrahydrofolate(2-) + N(2)-formyl-N(1)-(5-phospho-D-ribosyl)glycinamide(2-)  (cytoplasm)
   Genes: GART
   Evidence: PMID 12450384, 2183217, 9328467, 9473452

5. phosphoribosylformylglycinamidine synthase, EC 6.3.5.3
   water + ATP(4-) + L-glutamine + N(2)-formyl-N(1)-(5-phospho-D-ribosyl)glycinamide(2-) -> ADP(3-) + proton + hydrogenphosphate + L-glutamate(1-) + 2-formamido-N(1)-(5-O-phosphonato-D-ribosyl)acetamidine  (cytoplasm)
   Genes: PFAS

6. phosphoribosylglycinamide synthase, EC 6.3.4.13
   ATP(4-) + glycine + 5-phospho-beta-D-ribosylaminium(1-) <-> ADP(3-) + proton + hydrogenphosphate + N(1)-(5-phospho-D-ribosyl)glycinamide(1-)  (cytoplasm)
   Genes: GART

7. 2-(Formamido)-N1-(5-phosphoribosyl)acetamidine cyclo-ligase (ADP-forming) Purine metabolism EC:6.3.3.1
   ATP(4-) + 2-formamido-N(1)-(5-O-phosphonato-D-ribosyl)acetamidine <-> ADP(3-) + 2 proton + hydrogenphosphate + 5-amino-1-(5-phosphonato-D-ribosyl)imidazol-3-ium  (cytoplasm)
   Genes: GART
   Evidence: PMID 4084560

8. glutamine phosphoribosyldiphosphate amidotransferase, EC 2.4.2.14
   water + 5-O-phosphonato-alpha-D-ribofuranosyl diphosphate(5-) + L-glutamine -> L-glutamate(1-) + diphosphate(3-) + 5-phospho-beta-D-ribosylaminium(1-)  (cytoplasm)
   Genes: PPAT
   Evidence: PMID 8106516, 8380692, 9108165

Genes: ADSL, ATIC, GART, PPAT, PFAS